P3_G9 (Mvgnu/glyclact): Fructose and mannose metabolism
Organism: an organism or community that the file does not name
9 reactions and 6 genes.
The model file names no subsystems; reactions are grouped by the subsystem or pathway that their identifiers have in BiGG, VMH, KEGG or MetaCyc, so a group may be only a fragment of its pathway.

1. A6PAG
   ATP + D-Galactose => ADP + D-Galactose 6-phosphate + H+  (cytosol)

2. A6PAG2
   ATP + Beta D-Galactose => ADP + D-Galactose 6-phosphate + H+  (cytosol)

3. CD6P
   CTP + D-Fructose 6-phosphate => CDP + D-Fructose 1,6-bisphosphate + H+  (cytosol)
   Genes: FAFGDGMC_02871

4. DGAK
   Alpha D-glucose => D-Fructose  (cytosol)

5. D Fructose 1 phosphate D glyceraldehyde 3 phosphate lyase (FBA2), EC 4.1.2.13
   D-Fructose 1-phosphate <=> Dihydroxyacetone phosphate + D-Glyceraldehyde  (cytosol)
   Genes: FAFGDGMC_03662

6. ID6P
   D-Fructose 6-phosphate + ITP => D-Fructose 1,6-bisphosphate + H+ + IDP  (cytosol)
   Genes: FAFGDGMC_02871

7. Mannose 1 phosphate guanylyltransferase (MAN1PT), EC 2.7.7.13
   GTP + H+ + D-Mannose 1-phosphate => GDP-D-mannose + Diphosphate  (cytosol)
   Genes: FAFGDGMC_02425 or FAFGDGMC_06211

8. D sorbitol dehydrogenase  D fructose producing (SBTD_D2), EC 1.1.1.14, 1.1.1.15
   Nicotinamide adenine dinucleotide + D-Sorbitol => D-Fructose + H+ + Nicotinamide adenine dinucleotide - reduced  (cytosol)
   Genes: FAFGDGMC_04725 or FAFGDGMC_05038

9. UTP:D-fructose-6-phosphate 1-phosphotransferase EC:2.7.1.11 (r0191)
   D-Fructose 6-phosphate + UTP => D-Fructose 1,6-bisphosphate + H+ + UDP  (cytosol)
   Genes: FAFGDGMC_02871

Genes: FAFGDGMC_02871, FAFGDGMC_03662, FAFGDGMC_02425, FAFGDGMC_06211, FAFGDGMC_04725, FAFGDGMC_05038